A KEGG organism pathway
Organism: Staphylococcus aureus 502A (Prokaryotes > Bacteria > Bacilli > Staphylococcus)
The steps and any description are KEGG's general ones. This genome's genes are matched to them by orthology.

Reaction sequence 1
1. Phosphoenolpyruvate + D-Erythrose 4-phosphate => 2-Dehydro-3-deoxy-D-arabino-heptonate 7-phosphate. Phosphoenolpyruvate + D-Erythrose 4-phosphate + H2O <=> 2-Dehydro-3-deoxy-D-arabino-heptonate 7-phosphate + Orthophosphate (R01826, EC 2.5.1.54). Catalysed by 3-deoxy-7-phosphoheptulonate synthase / chorismate mutase: CH52_10420.
2. 2-Dehydro-3-deoxy-D-arabino-heptonate 7-phosphate => 3-Dehydroquinate. 2-Dehydro-3-deoxy-D-arabino-heptonate 7-phosphate <=> 3-Dehydroquinate + Orthophosphate (R03083, EC 4.2.3.4). Catalysed by 3-dehydroquinate synthase: CH52_11745.
3. 3-Dehydroquinate <=> 3-Dehydroshikimate. 3-Dehydroquinate <=> 3-Dehydroshikimate + H2O (R03084, EC 4.2.1.10). Catalysed by 3-dehydroquinate dehydratase I: CH52_01740.
4. 3-Dehydroshikimate <=> Shikimate. Shikimate + NADP+ <=> 3-Dehydroshikimate + NADPH + H+ (R02413, EC 1.1.1.25). Catalysed by shikimate dehydrogenase: CH52_11085.
5. Shikimate => Shikimate 3-phosphate. ATP + Shikimate <=> ADP + Shikimate 3-phosphate (R02412, EC 2.7.1.71). Catalysed by shikimate kinase: CH52_11380.
6. Shikimate 3-phosphate <=> 5-O-(1-Carboxyvinyl)-3-phosphoshikimate. Phosphoenolpyruvate + Shikimate 3-phosphate <=> Orthophosphate + 5-O-(1-Carboxyvinyl)-3-phosphoshikimate (R03460, EC 2.5.1.19). Catalysed by 3-phosphoshikimate 1-carboxyvinyltransferase: CH52_11750.
7. 5-O-(1-Carboxyvinyl)-3-phosphoshikimate => Chorismate. 5-O-(1-Carboxyvinyl)-3-phosphoshikimate <=> Chorismate + Orthophosphate (R01714, EC 4.2.3.5). Catalysed by chorismate synthase: CH52_11740.

Reaction sequence 2
1. Chorismate => Anthranilate. Chorismate + Ammonia <=> Anthranilate + Pyruvate + H2O (R00985, EC 4.1.3.27). Catalysed by anthranilate synthase component I: CH52_12230; anthranilate synthase component II: CH52_12225. Alternatively: Chorismate + L-Glutamine <=> Anthranilate + Pyruvate + L-Glutamate (R00986, EC 4.1.3.27). Catalysed by anthranilate synthase component I: CH52_12230; anthranilate synthase component II: CH52_12225.
2. Anthranilate <=> N-(5-Phospho-D-ribosyl)anthranilate. N-(5-Phospho-D-ribosyl)anthranilate + Diphosphate <=> Anthranilate + 5-Phospho-alpha-D-ribose 1-diphosphate (R01073, EC 2.4.2.18). Catalysed by anthranilate phosphoribosyltransferase: CH52_12220.
3. N-(5-Phospho-D-ribosyl)anthranilate <=> 1-(2-Carboxyphenylamino)-1-deoxy-D-ribulose 5-phosphate (R03509, EC 5.3.1.24). Catalysed by phosphoribosylanthranilate isomerase: CH52_12210.
4. 1-(2-Carboxyphenylamino)-1-deoxy-D-ribulose 5-phosphate <=> Indoleglycerol phosphate. 1-(2-Carboxyphenylamino)-1-deoxy-D-ribulose 5-phosphate <=> Indoleglycerol phosphate + CO2 + H2O (R03508, EC 4.1.1.48). Catalysed by indole-3-glycerol phosphate synthase: CH52_12215.
5. Indoleglycerol phosphate <=> L-Tryptophan. L-Serine + Indoleglycerol phosphate <=> L-Tryptophan + D-Glyceraldehyde 3-phosphate + H2O (R02722, EC 4.2.1.20). Catalysed by tryptophan synthase alpha chain: CH52_12200; tryptophan synthase beta chain: CH52_12205.

Reaction sequence 3
1. Chorismate <=> Prephenate (R01715, EC 5.4.99.5). Catalysed by chorismate mutase: CH52_10850; 3-deoxy-7-phosphoheptulonate synthase / chorismate mutase: CH52_10420.
2. Prephenate => Phenylpyruvate. Prephenate <=> Phenylpyruvate + H2O + CO2 (R01373, EC 4.2.1.51). Catalysed by prephenate dehydratase: CH52_09345.
3. Phenylpyruvate <=> L-Phenylalanine. L-Phenylalanine + 2-Oxoglutarate <=> Phenylpyruvate + L-Glutamate (R00694, EC 2.6.1.9). Catalysed by histidinol-phosphate aminotransferase: CH52_02150, CH52_05625.

Reaction sequence 4
1. Chorismate <=> Prephenate. Reaction R01715 (CH52_10850, CH52_10420), as in step 1 of reaction sequence 3.
2. Prephenate <=> 3-(4-Hydroxyphenyl)pyruvate. Prephenate + NAD+ <=> 3-(4-Hydroxyphenyl)pyruvate + CO2 + NADH + H+ (R01728, EC 1.3.1.12). Catalysed by prephenate dehydrogenase: CH52_12240.
3. 3-(4-Hydroxyphenyl)pyruvate <=> L-Tyrosine. L-Tyrosine + 2-Oxoglutarate <=> 3-(4-Hydroxyphenyl)pyruvate + L-Glutamate (R00734, EC 2.6.1.9). Catalysed by histidinol-phosphate aminotransferase: CH52_02150, CH52_05625.

Further reactions
* L-Arogenate => L-Phenylalanine. L-Arogenate <=> L-Phenylalanine + H2O + CO2 (R00691, EC 4.2.1.51). Catalysed by prephenate dehydratase: CH52_09345.
* Indoleglycerol phosphate <=> Indole. Indoleglycerol phosphate <=> Indole + D-Glyceraldehyde 3-phosphate (R02340, EC 4.2.1.20). Catalysed by tryptophan synthase alpha chain: CH52_12200; tryptophan synthase beta chain: CH52_12205.
* Indole => L-Tryptophan. L-Serine + Indole <=> L-Tryptophan + H2O (R00674, EC 4.2.1.20). Catalysed by tryptophan synthase alpha chain: CH52_12200; tryptophan synthase beta chain: CH52_12205.

Compounds on the reference map, across all species
Phosphoenolpyruvate; L-Tryptophan; L-Phenylalanine; L-Tyrosine; Anthranilate; 5-Phospho-alpha-D-ribose 1-diphosphate; Phenylpyruvate; 3,4-Dihydroxybenzoate; Chorismate; Prephenate; D-Erythrose 4-phosphate; Quinate; D-Fructose 1,6-bisphosphate; L-Aspartate 4-semialdehyde; Indole; Shikimate; 3-Hydroxybenzoate; L-Arogenate; 3-Dehydroquinate; D-Fructose 1-phosphate; 3-(4-Hydroxyphenyl)pyruvate; 5-O-(1-Carboxyvinyl)-3-phosphoshikimate; 1-(2-Carboxyphenylamino)-1-deoxy-D-ribulose 5-phosphate; 3-Dehydroshikimate; Shikimate 3-phosphate; Indoleglycerol phosphate; N-(5-Phospho-D-ribosyl)anthranilate; 2-Dehydro-3-deoxy-D-arabino-heptonate 7-phosphate; 6-Deoxy-5-ketofructose 1-phosphate; 2-Amino-3,7-dideoxy-D-threo-hept-6-ulosonic acid; L-Homophenylalanine; 2-Oxo-4-phenylbutyric acid; 2-Benzylmalic acid; 3-Benzylmalic acid; (4R,5R)-4,5-Dihydroxycyclohexa-1(6),2-diene-1-carboxylate

This pathway is Phenylalanine, tyrosine and tryptophan biosynthesis - Staphylococcus aureus 502A.
KEGG pathway saud00400
Class: Metabolism > Amino acid metabolism

Modules complete in this genome
* Shikimate pathway, phosphoenolpyruvate + erythrose-4P => chorismate (M00022)
* Tryptophan biosynthesis, chorismate => tryptophan (M00023)

Related pathways
* Glycolysis / Gluconeogenesis; Pentose phosphate pathway; Ubiquinone and other terpenoid-quinone biosynthesis; Tyrosine metabolism; Phenylalanine metabolism; Benzoate degradation; Tryptophan metabolism; Carbon fixation by Calvin cycle; Folate biosynthesis
